De Novo Triacylglycerol Biosynthesis TG(16:0/18:4(6Z,9Z,12Z,15Z)/24:0) (SMP0018124, PW018999)

Organism: Homo sapiens
Category: Metabolite Pathway / Metabolic

Summary:
A triglyceride (TG, triacylglycerol, TAG, or triacylglyceride) is an ester derived from glycerol and three fatty acids. Triglycerides are the main constituents of body fat in humans and other animals, as well as vegetable fat. They are also present in the blood to enable the bidirectional transference of adipose fat and blood glucose from the liver, and are a major component of human skin oils. (Wikipedia) De novo biosynthesis of triglycerides is also known as the phosphatidic acid pathway, and it is mainly associated with the liver and adipose tissue. All membrane-localized enzymes are coloured dark green in the image. First, dihydroxyacetone phosphate (or glycerone phosphate) from glycolysis is used by the cytosolic enzyme glycerol-3-phosphate dehydrogenase [NAD(+)] to synthesize sn-glycerol 3-phosphate. Second, the mitochondrial outer membrane enzyme glycerol-3-phosphate acyltransferase esterifies an acyl-group to the sn-1 position of sn-glycerol 3-phosphate to form 1-acyl-sn-glycerol 3-phosphate (lysophosphatidic acid or LPA). The next three steps are localized to the endoplasmic reticulum membrane. The enzyme 1-acyl-sn-glycerol-3-phosphate acyltransferase converts LPA into phosphatidic acid (1,2-diacyl-sn-glycerol 3-phosphate) by esterifying an acyl-group to the sn-2 position of the glycerol backbone. Next, magnesium-dependent phosphatidate phosphatase catalyzes the conversion of phosphatidic acid into diacylglycerol. Last, the enzyme diacylglycerol O-acyltransferase synthesizes triacylglycerol from diacylglycerol and a fatty acyl-CoA.

Reactions:
1. NADH + Dihydroxyacetone phosphate + Hydrogen Ion => NAD + Glycerol 3-phosphate; enzyme: Glycerol-3-phosphate dehydrogenase [NAD(+)], cytoplasmic (GPD1)
2. Palmityl-CoA + Glycerol 3-phosphate => Coenzyme A + LPA(16:0/0:0); enzyme: Glycerol-3-phosphate acyltransferase 1, mitochondrial (GPAM)
3. LPA(16:0/0:0) + Stearidonoyl-CoA => Coenzyme A + PA(16:0/18:4(6Z,9Z,12Z,15Z)); enzyme: 1-acyl-sn-glycerol-3-phosphate acyltransferase alpha (AGPAT1)
4. PA(16:0/18:4(6Z,9Z,12Z,15Z)) + Water => DG(16:0/18:4(6Z,9Z,12Z,15Z)/0:0) + Phosphate; enzyme: Phosphatidate phosphatase LPIN1 (LPIN1)
5. DG(16:0/18:4(6Z,9Z,12Z,15Z)/0:0) + Tetracosanoyl-CoA => Coenzyme A + TG(16:0/18:4(6Z,9Z,12Z,15Z)/24:0); enzyme: Diacylglycerol O-acyltransferase 1 (DGAT1)

Linked pathways:
Glycolysis via Dihydroxyacetone phosphate

Proteins:
Glycerol-3-phosphate acyltransferase 1, mitochondrial (GPAM, Q9HCL2); Glycerol-3-phosphate dehydrogenase [NAD(+)], cytoplasmic (GPD1, P21695); 1-acyl-sn-glycerol-3-phosphate acyltransferase alpha (AGPAT1, Q99943); Diacylglycerol O-acyltransferase 1 (DGAT1, O75907); Phosphatidate phosphatase LPIN1 (LPIN1, Q14693)

Metabolites:
Coenzyme A; DG(16:0/18:4(6Z,9Z,12Z,15Z)/0:0); Dihydroxyacetone phosphate; Glycerol 3-phosphate; Hydrogen Ion; LPA(16:0/0:0); NAD; NADH; PA(16:0/18:4(6Z,9Z,12Z,15Z)); Palmityl-CoA; Phosphate; Stearidonoyl-CoA; TG(16:0/18:4(6Z,9Z,12Z,15Z)/24:0); Tetracosanoyl-CoA; Water

References:
PMID 18238778, PMID 21873652, PMID 16214399, PMID 8944226, PMID 24549054, PMID 7772607, PMID 14702039, PMID 17974005